Path2Models BMID000000141096: Arachidonic acid metabolism
Organism: Acinetobacter baumannii (strain AB0057)
4 reactions and 5 genes.
The model assigns no subsystems; reactions are grouped by the KEGG pathway of their KEGG reaction, so a group may be only a fragment of its pathway. Arrows are two-way because the pipeline did not curate directions.

- 15(S)-HPETE(1-) + 2 glutathione <-> glutathione disulfide(2-) + H2O + 15(S)-HETE(1-) in the intracellular. Glutathione: 15-HPETE oxidoreductase (EC 1.11.1.9), encoded by AB57_0196 or AB57_1701. KEGG R07035.
- 2 glutathione + 5(S)-HPTE <-> glutathione disulfide(2-) + H2O + 5-hydroxy-6E,8Z,11Z,14Z-icosatetraenoate in the intracellular. Glutathione: 5-HPETE oxidoreductase (EC 1.11.1.9), encoded by AB57_0196 or AB57_1701. KEGG R07034.
- arachidonate + 1-acylglycerophosphocholine <-> a 1,2-diacyl-sn-glycero-3-phosphocholine + H2O in the intracellular. Phosphatidylcholine 2-acylhydrolase (EC 3.1.1.4), encoded by AB57_2255. KEGG R01317.
- H(+) + an L-amino acid + leukotriene C4 <-> 5-L-glutamyl amino acid + leukotriene D4 in the intracellular. (5-Glutamyl)-peptide:amino-acid 5-glutamyltransferase (EC 2.3.2.2), encoded by AB57_0958 or MetaCyc_GHQY_976_MONOMER. KEGG R03867.